# De Novo Triacylglycerol Biosynthesis TG(20:3(8Z,11Z,14Z)/24:1(15Z)/22:5(7Z,10Z,13Z,16Z,19Z)) (SMP0035261, PW036163)

Organism: Homo sapiens
Category: Metabolic

## Reactions and transport
1. NADH + Dihydroxyacetone phosphate + Hydrogen Ion => NAD + Glycerol 3-phosphate; enzyme: Glycerol-3-phosphate dehydrogenase [NAD(+)], cytoplasmic (GPD1)
2. Dihomo-gamma-Linolenoyl-CoA + Glycerol 3-phosphate => Coenzyme A + LPA(20:3(8Z,11Z,14Z)/0:0); enzyme: Glycerol-3-phosphate acyltransferase 1, mitochondrial (GPAM)
3. Nervonoyl-CoA + LPA(20:3(8Z,11Z,14Z)/0:0) => Coenzyme A + PA(20:3(8Z,11Z,14Z)/24:1(15Z)); enzyme: 1-acyl-sn-glycerol-3-phosphate acyltransferase alpha (AGPAT1)
4. PA(20:3(8Z,11Z,14Z)/24:1(15Z)) + Water => DG(20:3(8Z,11Z,14Z)/24:1(15Z)/0:0) + Phosphate; enzyme: Phosphatidate phosphatase LPIN1 (LPIN1)
5. Clupanodonoyl-CoA + DG(20:3(8Z,11Z,14Z)/24:1(15Z)/0:0) => Coenzyme A + TG(20:3(8Z,11Z,14Z)/24:1(15Z)/22:5(7Z,10Z,13Z,16Z,19Z)); enzyme: Diacylglycerol O-acyltransferase 1 (DGAT1)

## Linked pathways
Glycolysis via Dihydroxyacetone phosphate

## Proteins
Glycerol-3-phosphate acyltransferase 1, mitochondrial (GPAM, Q9HCL2); Glycerol-3-phosphate dehydrogenase [NAD(+)], cytoplasmic (GPD1, P21695); 1-acyl-sn-glycerol-3-phosphate acyltransferase alpha (AGPAT1, Q99943); Diacylglycerol O-acyltransferase 1 (DGAT1, O75907); Phosphatidate phosphatase LPIN1 (LPIN1, Q14693)

## Metabolites
Clupanodonoyl-CoA; Coenzyme A; DG(20:3(8Z,11Z,14Z)/24:1(15Z)/0:0); Dihomo-gamma-Linolenoyl-CoA; Dihydroxyacetone phosphate; Glycerol 3-phosphate; Hydrogen Ion; LPA(20:3(8Z,11Z,14Z)/0:0); NAD; NADH; Nervonoyl-CoA; PA(20:3(8Z,11Z,14Z)/24:1(15Z)); Phosphate; TG(20:3(8Z,11Z,14Z)/24:1(15Z)/22:5(7Z,10Z,13Z,16Z,19Z)); Water

## Description
A triglyceride (TG, triacylglycerol, TAG, or triacylglyceride) is an ester derived from glycerol and three fatty acids. Triglycerides are the main constituents of body fat in humans and other animals, as well as vegetable fat. They are also present in the blood to enable the bidirectional transference of adipose fat and blood glucose from the liver, and are a major component of human skin oils. (Wikipedia) De novo biosynthesis of triglycerides is also known as the phosphatidic acid pathway, and it is mainly associated with the liver and adipose tissue. All membrane-localized enzymes are coloured dark green in the image. First, dihydroxyacetone phosphate (or glycerone phosphate) from glycolysis is used by the cytosolic enzyme glycerol-3-phosphate dehydrogenase [NAD(+)] to synthesize sn-glycerol 3-phosphate. Second, the mitochondrial outer membrane enzyme glycerol-3-phosphate acyltransferase esterifies an acyl-group to the sn-1 position of sn-glycerol 3-phosphate to form 1-acyl-sn-glycerol 3-phosphate (lysophosphatidic acid or LPA). The next three steps are localized to the endoplasmic reticulum membrane. The enzyme 1-acyl-sn-glycerol-3-phosphate acyltransferase converts LPA into phosphatidic acid (1,2-diacyl-sn-glycerol 3-phosphate) by esterifying an acyl-group to the sn-2 position of the glycerol backbone. Next, magnesium-dependent phosphatidate phosphatase catalyzes the conversion of phosphatidic acid into diacylglycerol. Last, the enzyme diacylglycerol O-acyltransferase synthesizes triacylglycerol from diacylglycerol and a fatty acyl-CoA.

## References
PMID 18238778, PMID 21873652, PMID 16214399, PMID 8944226, PMID 24549054, PMID 7772607, PMID 14702039, PMID 17974005